Model Exported from COBRA Toolbox (emilpaulitz/PCM): Biosynthesis of various nucleotide sugars
Organism: an organism or community that the file does not name
3 reactions and 1 gene.

reaction | equation | compartment | EC | gene rule | PMID
R00885: GTP:alpha-D-mannose-1-phosphate guanylyltransferase | Guanosine triphosphate + H+, proton + D-Mannose 1-phosphate → Diphosphate, Pyrophosphate + GDP-mannose | chloroplast | 2.7.7.13 | - | -
R00888: GDP-alpha-D-mannose 4,6-hydro-lyase (GDP-4-dehydro-alpha-D-rhamnose-forming); | GDP-mannose → H2O, water + GDP-4-dehydro-6-deoxy-D-mannose | chloroplast | 4.2.1.47 | At5g66280 | -
R05692: GDP-L-fucose:NADP+ 4-oxidoreductase (3,5-epimerizing) | NADPH + H+, proton + GDP-4-dehydro-6-deoxy-D-mannose → NADP+ + GDP-L-fucose | chloroplast | 1.1.1.271 | - | -